Pentose phosphate pathway in an organism or community that the file does not name
Subsystem of Recon2.2_FBC_trimmed_final (PhysiCelldFBA/dfba_sbml_models), a genome-scale metabolic model of an organism or community that the file does not name. It holds 14 reactions and 11 genes.
The model file names no subsystems; reactions are grouped by the subsystem or pathway that their identifiers have in BiGG, VMH, KEGG or MetaCyc, so a group may be only a fragment of its pathway.

reaction | equation | compartment | EC | gene rule | PMID
glucose 6-phosphate dehydrogenase | D-glucopyranose 6-phosphate(2-) + NADP(3-) ⇌ 6-O-phosphonato-D-glucono-1,5-lactone(2-) + proton + NADPH(4-) | cytoplasm | 1.1.1.363, 1.1.1.49 | HGNC_4057 | -
6-phosphogluconolactonase | 6-O-phosphonato-D-glucono-1,5-lactone(2-) + water → 6-phosphonatooxy-D-gluconate + proton | cytoplasm | 3.1.1.31 | HGNC_8903 | -
phosphogluconate dehydrogenase | 6-phosphonatooxy-D-gluconate + NADP(3-) → carbon dioxide + NADPH(4-) + D-ribulose 5-phosphate(2-) | cytoplasm | - | HGNC_8891 | -
ribulose 5-phosphate 3-epimerase | D-ribulose 5-phosphate(2-) ⇌ D-xylulose 5-phosphate(2-) | cytoplasm | 5.1.3.1 | HGNC_10293 | -
transketolase | alpha-D-ribofuranose 5-phosphate + D-xylulose 5-phosphate(2-) ⇌ glyceraldehyde 3-phosphate(2-) + sedoheptulose 7-phosphate(2-) | cytoplasm | 2.2.1.1 | HGNC_11834 or HGNC_11835 or HGNC_25313 | -
transaldolase | glyceraldehyde 3-phosphate(2-) + sedoheptulose 7-phosphate(2-) ⇌ D-erythrose 4-phosphate(2-) + D-fructose 6-phosphate(2-) | cytoplasm | 2.2.1.2 | HGNC_11559 | -
transketolase | D-erythrose 4-phosphate(2-) + D-xylulose 5-phosphate(2-) ⇌ D-fructose 6-phosphate(2-) + glyceraldehyde 3-phosphate(2-) | cytoplasm | 2.2.1.1 | HGNC_11834 or HGNC_11835 or HGNC_25313 | -
ribose-5-phosphate isomerase | alpha-D-ribofuranose 5-phosphate ⇌ D-ribulose 5-phosphate(2-) | cytoplasm | 5.3.1.6 | HGNC_10297 | -
6-phosphogluconolactonase, endoplasmic reticulum | 6-O-phosphonato-D-glucono-1,5-lactone(2-) + water → 6-phosphonatooxy-D-gluconate + proton | endoplasmic reticulum | 3.1.1.31 | HGNC_4795 | -
phosphogluconate dehydrogenase, endoplasmic reticulum | 6-phosphonatooxy-D-gluconate + NADP(3-) → carbon dioxide + NADPH(4-) + D-ribulose 5-phosphate(2-) | endoplasmic reticulum | 1.1.1.351, 1.1.1.44 | HGNC_8891 | -
D-Ribose-5-phosphate ketol-isomerase Pentose phosphate pathway EC:5.3.1.6 | alpha-D-ribofuranose 5-phosphate ⇌ D-ribulose 5-phosphate(2-) | endoplasmic reticulum | 5.3.1.6 | - | -
xylitol dehydrogenase (D-xyulose-forming) | NAD(1-) + xylitol ⇌ proton + NADH(2-) + D-xylulose | cytoplasm | - | - | -
xylitol:NAD oxidoreductase Pentose and glucuronate interconversions EC:1.1.1.15 | NAD(1-) + xylitol ⇌ proton + NADH(2-) + L-xylulose | cytoplasm | 1.1.1.10, 1.1.1.14, 1.1.1.15 | - | -
2-Deoxy-D-ribose 1-phosphate 1,5-phosphomutase Pentose phosphate pathway EC:5.4.2.7 | 2-deoxy-D-ribofuranose 1-phosphate(2-) ⇌ 2-deoxy-D-ribose 5-phosphate(2-) | cytoplasm | - | HGNC_8906 | -